Methylococcus_capsulatus_str._Bath_SEED_model (yw595/SEED): Glutamine, Glutamate, Aspartate and Asparagine Biosynthesis
Organism: Methylococcus capsulatus str. Bath
6 reactions and 11 genes.

- H2O + ATP + L-Aspartate + L-Glutamine => PPi + AMP + L-Glutamate + L-Asparagine in the cytosol. L-aspartate:L-glutamine amido-ligase (AMP-forming) (EC 6.3.5.4), encoded by (peg.1092) or (peg.2078) or (peg.966).
- NADP + 2 L-Glutamate <=> NADPH + 2-Oxoglutarate + L-Glutamine + H+ in the cytosol. L-Glutamate:NADP+ oxidoreductase (transaminating) (EC 1.4.1.13), encoded by peg.6 and peg.7.
- H2O + NAD + L-Glutamate <=> NADH + NH3 + 2-Oxoglutarate + H+ in the cytosol. L-Glutamate:NAD+ oxidoreductase (deaminating) (EC 1.4.1.2), encoded by peg.1305.
- 2-Oxoglutarate + L-Aspartate <=> L-Glutamate + Oxaloacetate in the cytosol. L-Aspartate:2-oxoglutarate aminotransferase (EC 2.6.1.1), encoded by (peg.1213) or (peg.2038) or (peg.2147).
- ATP + NH3 + L-Glutamate => ADP + Phosphate + L-Glutamine + H+ in the cytosol. L-Glutamate:ammonia ligase (ADP-forming) (EC 6.3.1.2), encoded by peg.1298.
- L-Glutamate <=> D-Glutamate in the cytosol. L-Glutamate racemase (EC 5.1.1.3), encoded by peg.511.